BF (cumbof/muODE): UDP-N-acetyl-D-glucosamine biosynthesis I
Organism: an organism or community that the file does not name
4 reactions and 2 genes.

1. D-glucose-6-phosphate aldose-ketose-isomerase (rxn00558_c0), EC 5.3.1.9
   D-glucose-6-phosphate <-> D-fructose-6-phosphate  (cytosol)
   Genes: CR626927_1_3541 or CR626927_1_78

2. beta-D-Glucose 6-phosphate ketol-isomerase (rxn02380_c0), EC 5.3.1.9
   beta-D-Glucose 6-phosphate <-> D-fructose-6-phosphate  (cytosol)
   Genes: CR626927_1_3541 or CR626927_1_78

3. alpha-D-Glucose 6-phosphate ketol-isomerase (rxn01977_c0), EC 5.3.1.9
   D-glucose-6-phosphate <-> beta-D-Glucose 6-phosphate  (cytosol)
   Genes: CR626927_1_3541 or CR626927_1_78

4. alpha-D-Glucose 6-phosphate ketol-isomerase (rxn15364_c0), EC 5.3.1.9
   6-O-phosphonato-alpha-D-glucopyranose <-> 6-O-phosphonato-beta-D-fructofuranose  (cytosol)
   Genes: CR626927_1_3541 or CR626927_1_78

Genes: CR626927_1_3541, CR626927_1_78